One subsystem of EcanceriGB1 (maureencarey/paradigm), a genome-scale metabolic model of an organism or community that the file does not name: 8 reactions and 2 genes.
The model file names no subsystems; reactions are grouped by the subsystem or pathway that their identifiers have in BiGG, VMH, KEGG or MetaCyc, so a group may be only a fragment of its pathway.

- ATP [cytosol] + H2O [cytosol] + Salmochelin-S4 [cytosol] → ADP [cytosol] + H+ [cytosol] + Phosphate [cytosol] + Salmochelin-S4 [periplasm]. Salmochelin S4 transport via ABC system periplasm, encoded by ECANGB1_1800-t39_1-p1. MetaNetX MNXR104260.
- ATP [cytosol] + H2O [cytosol] + Phosphatidylserine (ditetradecanoyl, n-C14:0) [cytosol] → ADP [cytosol] + H+ [cytosol] + Phosphate [cytosol] + Phosphatidylserine (ditetradecanoyl, n-C14:0) [periplasm]. Phosphatidylserine transport via ABC system (n-C14:0, periplasm), encoded by ECANGB1_2776-t39_1-p1. MetaNetX MNXR103219.
- ATP [cytosol] + H2O [cytosol] + Phosphatidylserine (dioctadecanoyl, n-C18:0) [cytosol] → ADP [cytosol] + H+ [cytosol] + Phosphate [cytosol] + Phosphatidylserine (dioctadecanoyl, n-C18:0) [periplasm]. Phosphatidylserine transport via ABC system (n-C18:0, periplasm), encoded by ECANGB1_2776-t39_1-p1. MetaNetX MNXR103223.
- ATP [cytosol] + H2O [cytosol] + Phosphatidylserine (ditetradec-7-enoyl, n-C14:1) [cytosol] → ADP [cytosol] + H+ [cytosol] + Phosphate [cytosol] + Phosphatidylserine (ditetradec-7-enoyl, n-C14:1) [periplasm]. Phosphatidylserine transport via ABC system (n-C14:1, periplasm), encoded by ECANGB1_2776-t39_1-p1. MetaNetX MNXR103220.
- ATP [cytosol] + H2O [cytosol] + Phosphatidylserine (dihexadec-9-enoyl, n-C16:1) [cytosol] → ADP [cytosol] + H+ [cytosol] + Phosphate [cytosol] + Phosphatidylserine (dihexadec-9-enoyl, n-C16:1) [periplasm]. Phosphatidylserine transport via ABC system (n-C16:1, periplasm), encoded by ECANGB1_2776-t39_1-p1. MetaNetX MNXR103222.
- ATP [cytosol] + H2O [cytosol] + Phosphatidylserine (didodecanoyl, n-C12:0) [cytosol] → ADP [cytosol] + H+ [cytosol] + Phosphate [cytosol] + Phosphatidylserine (didodecanoyl, n-C12:0) [periplasm]. Phosphatidylserine transport via ABC system (n-C12:0, periplasm), encoded by ECANGB1_2776-t39_1-p1. MetaNetX MNXR103218.
- ATP [cytosol] + H2O [cytosol] + Phosphatidylserine (dihexadecanoyl, n-C16:0) [cytosol] → ADP [cytosol] + H+ [cytosol] + Phosphate [cytosol] + Phosphatidylserine (dihexadecanoyl, n-C16:0) [periplasm]. Phosphatidylserine transport via ABC system (n-C16:0, periplasm), encoded by ECANGB1_2776-t39_1-p1. MetaNetX MNXR103221.
- ATP [cytosol] + H2O [cytosol] + Phosphatidylserine (dioctadec-11-enoyl, n-C18:1) [cytosol] → ADP [cytosol] + H+ [cytosol] + Phosphate [cytosol] + Phosphatidylserine (dioctadec-11-enoyl, n-C18:1) [periplasm]. Phosphatidylserine transport via ABC system (n-C18:1, periplasm), encoded by ECANGB1_2776-t39_1-p1. MetaNetX MNXR103224.

Genes: ECANGB1_1800-t39_1-p1, ECANGB1_2776-t39_1-p1

Subsystem: Transport, Inner Membrane